Phenylalanine metabolism in Streptococcus mutans TCI 278
Subsystem of AGORA2 Streptococcus mutans TCI 278, a genome-scale metabolic model of Streptococcus mutans TCI 278, version 2.01. It holds 12 reactions and 21 genes.

- D-Erythrose 4-phosphate + H2O + Phosphoenolpyruvate → 2-Dehydro-3-deoxy-D-arabino-heptonate 7-phosphate + phosphate in the cytosol. 3-deoxy-D-arabino-heptulosonate 7-phosphate synthetase (EC 4.1.2.15), encoded by unknown genes and (KC5_RS0107980 or KC5_RS0107990).
- 2-Dehydro-3-deoxy-D-arabino-heptonate 7-phosphate → 3-Dehydroquinate + phosphate in the cytosol. 3-dehydroquinate synthase (EC 4.2.3.4), encoded by KC5_RS0103395 or WP_002274487.1.
- 3-Dehydroquinate → 3-Dehydroshikimate + H2O in the cytosol. 3-dehydroquinate dehydratase, irreversible (EC 4.2.1.10), encoded by KC5_RS0103385.
- 3-Dehydroshikimate + H+ + NADPH ⇌ NADP+ + Shikimate in the cytosol. shikimate dehydrogenase (EC 1.1.1.25), encoded by KC5_RS0103390 or WP_002277561.1.
- ATP + Shikimate → ADP + H+ + Shikimate 5-phosphate in the cytosol. shikimate kinase (EC 2.7.1.71), encoded by KC5_RS0103420 or I6L88_RS05300 [WP_002264792.1].
- Phosphoenolpyruvate + Shikimate 5-phosphate ⇌ 5-O-(1-Carboxyvinyl)-3-phosphoshikimate + phosphate in the cytosol. 3-phosphoshikimate 1-carboxyvinyltransferase (EC 2.5.1.19), encoded by KC5_RS0103415.
- 5-O-(1-Carboxyvinyl)-3-phosphoshikimate → chorismate + phosphate in the cytosol. chorismate synthase (EC 4.2.3.5), encoded by KC5_RS0103400 or WP_002264796.1.
- chorismate → Prephenate in the cytosol. chorismate mutase (EC 5.4.99.5), encoded by WP_002262050.1 or I6L88_RS03090 [WP_002263155.1].
- L-Arogenate + Oxaloacetate ⇌ L-aspartate + Prephenate in the cytosol. L-arogenate:2-oxoglutarate aminotransferase (EC 2.6.1.57), encoded by KC5_RS0100145.
- H+ + Prephenate → CO2 + H2O + keto-phenylpyruvate in the cytosol. prephenate dehydratase (EC 4.2.1.51), encoded by KC5_RS0103425 or pheA [WP_002264791.1].
- 2-Oxoglutarate + L-phenylalanine ⇌ L-glutamate + keto-phenylpyruvate in the cytosol. Phenylalanine Transaminase (EC 2.6.1.1, 2.6.1.42, 2.6.1.5, 2.6.1.57, 2.6.1.58, 2.6.1.9), encoded by KC5_RS0100145 or ((WP_002263171.1 or KC5_RS0105615) and unknown gene).
- H+ + L-phenylalanine → CO2 + 2-phenylethanamine in the cytosol. L-Phenylalanine Carboxy-Lyase (EC 4.1.1.28, 4.1.1.53), encoded by WP_002274006.1 or KC5_RS0103110.

Genes: WP_002262050.1, I6L88_RS03090, KC5_RS0103400, WP_002264796.1, KC5_RS0107980, KC5_RS0107990, KC5_RS0103395, WP_002274487.1, KC5_RS0103385, KC5_RS0100145, WP_002263171.1, KC5_RS0105615, WP_002274006.1, KC5_RS0103110, KC5_RS0103425, pheA, KC5_RS0103415, KC5_RS0103390, WP_002277561.1, KC5_RS0103420, I6L88_RS05300